AGORA2 Bacillus toyonensis BAG1O 2: Fatty acid synthesis (part 1 of 2)
Organism: Bacillus toyonensis BAG1O 2
119 reactions and 21 genes.

1. 2-methylpropionyl-ACPmalonyl-[acyl-carrier-protein] C-acyltransferase (decarboxylating), EC 2.3.1.41
   2-methylpropionyl-ACP,isobutyryl-ACP + proton + Malonyl-[acyl-carrier protein] -> 4-methyl-3-oxo-pentanoyl-ACP + acyl carrier protein + Carbon dioxide  (cytosol)
   Genes: Bacillus_toyonensis_BAG1O_2__.RAST.CDS.4402 and Bacillus_toyonensis_BAG1O_2__.RAST.CDS.4401
   MetaNetX MNXR47568

2. 4-methyl-3-oxo-pentanoyl-ACPNADP+ oxidoreductase, EC 1.1.1.100
   4-methyl-3-oxo-pentanoyl-ACP + proton + Nicotinamide adenine dinucleotide phosphate - reduced <-> 4-methyl-3-hydroxy-pentanoyl-ACP + Nicotinamide adenine dinucleotide phosphate  (cytosol)
   Genes: Bacillus_toyonensis_BAG1O_2__.RAST.CDS.2084 or Bacillus_toyonensis_BAG1O_2__.RAST.CDS.5307 or Bacillus_toyonensis_BAG1O_2__.RAST.CDS.1515 or Bacillus_toyonensis_BAG1O_2__.RAST.CDS.912 or Bacillus_toyonensis_BAG1O_2__.RAST.CDS.1700 or Bacillus_toyonensis_BAG1O_2__.RAST.CDS.3650 or Bacillus_toyonensis_BAG1O_2__.RAST.CDS.3311
   MetaNetX MNXR27684

3. 3-methylbutanoyl-ACPmalonyl-[acyl-carrier-protein] C-acyltransferase (decarboxylating), EC 2.3.1.41
   3-methylbutanoyl-ACP,isovaleryl-ACP + proton + Malonyl-[acyl-carrier protein] -> 5-methyl-3-oxo-hexanoyl-ACP + acyl carrier protein + Carbon dioxide  (cytosol)
   Genes: Bacillus_toyonensis_BAG1O_2__.RAST.CDS.4401 and Bacillus_toyonensis_BAG1O_2__.RAST.CDS.4402
   MetaNetX MNXR47561

4. 5-methyl-3-oxo-hexanoyl-ACPNADP+ oxidoreductase, EC 1.1.1.100
   5-methyl-3-oxo-hexanoyl-ACP + proton + Nicotinamide adenine dinucleotide phosphate - reduced <-> 5-methyl-3-hydroxy-hexanoyl-ACP + Nicotinamide adenine dinucleotide phosphate  (cytosol)
   Genes: Bacillus_toyonensis_BAG1O_2__.RAST.CDS.1700 or Bacillus_toyonensis_BAG1O_2__.RAST.CDS.3650 or Bacillus_toyonensis_BAG1O_2__.RAST.CDS.3311 or Bacillus_toyonensis_BAG1O_2__.RAST.CDS.1515 or Bacillus_toyonensis_BAG1O_2__.RAST.CDS.912 or Bacillus_toyonensis_BAG1O_2__.RAST.CDS.5307 or Bacillus_toyonensis_BAG1O_2__.RAST.CDS.2084
   MetaNetX MNXR27659

5. 5-methyl-3-hydroxy-hexanoyl-ACP hydro-lyase, EC 4.2.1.59
   5-methyl-3-hydroxy-hexanoyl-ACP -> 5-methyl-trans-hex-2-enoyl-ACP + Water  (cytosol)
   MetaNetX MNXR27660

6. 5-methyl-trans-hex-2-enoyl-ACPNAD+ oxidoreductase (A-specific), EC 1.3.1.9
   5-methyl-trans-hex-2-enoyl-ACP + proton + Nicotinamide adenine dinucleotide - reduced -> 5-methyl-hexanoyl-ACP + Nicotinamide adenine dinucleotide  (cytosol)
   Genes: Bacillus_toyonensis_BAG1O_2__.RAST.CDS.4358
   MetaNetX MNXR27713

7. 5-methyl-hexanoyl-ACPmalonyl-[acyl-carrier-protein] C-acyltransferase (decarboxylating), EC 2.3.1.41
   5-methyl-hexanoyl-ACP + proton + Malonyl-[acyl-carrier protein] -> 7-methyl-3-oxo-octanoyl-ACP + acyl carrier protein + Carbon dioxide  (cytosol)
   Genes: Bacillus_toyonensis_BAG1O_2__.RAST.CDS.4402 and Bacillus_toyonensis_BAG1O_2__.RAST.CDS.4401
   MetaNetX MNXR47562

8. 7-methyl-3-oxo-octanoyl-ACPNADP+ oxidoreductase, EC 1.1.1.100
   7-methyl-3-oxo-octanoyl-ACP + proton + Nicotinamide adenine dinucleotide phosphate - reduced <-> 7-methyl-3-hydroxy-octanoyl-ACP + Nicotinamide adenine dinucleotide phosphate  (cytosol)
   Genes: Bacillus_toyonensis_BAG1O_2__.RAST.CDS.1700 or Bacillus_toyonensis_BAG1O_2__.RAST.CDS.3311 or Bacillus_toyonensis_BAG1O_2__.RAST.CDS.3650 or Bacillus_toyonensis_BAG1O_2__.RAST.CDS.1515 or Bacillus_toyonensis_BAG1O_2__.RAST.CDS.912 or Bacillus_toyonensis_BAG1O_2__.RAST.CDS.5307 or Bacillus_toyonensis_BAG1O_2__.RAST.CDS.2084
   MetaNetX MNXR27663

9. 7-methyl-3-hydroxy-octanoyl-ACP hydro-lyase, EC 4.2.1.59
   7-methyl-3-hydroxy-octanoyl-ACP -> 7-methyl-trans-oct-2-enoyl-ACP + Water  (cytosol)
   MetaNetX MNXR27664

10. 7-methyl-trans-oct-2-enoyl-ACPNAD+ oxidoreductase (A-specific), EC 1.3.1.9
   7-methyl-trans-oct-2-enoyl-ACP + proton + Nicotinamide adenine dinucleotide - reduced -> 7-methyl-octanoyl-ACP + Nicotinamide adenine dinucleotide  (cytosol)
   Genes: Bacillus_toyonensis_BAG1O_2__.RAST.CDS.4358
   MetaNetX MNXR27714

11. 7-methyl-octanoyl-ACPmalonyl-[acyl-carrier-protein] C-acyltransferase (decarboxylating), EC 2.3.1.41
   7-methyl-octanoyl-ACP + proton + Malonyl-[acyl-carrier protein] -> 9-methyl-3-oxo-decanoyl-ACP + acyl carrier protein + Carbon dioxide  (cytosol)
   Genes: Bacillus_toyonensis_BAG1O_2__.RAST.CDS.4401 and Bacillus_toyonensis_BAG1O_2__.RAST.CDS.4402
   MetaNetX MNXR47563

12. 9-methyl-3-oxo-decanoyl-ACPNADP+ oxidoreductase, EC 1.1.1.100
   9-methyl-3-oxo-decanoyl-ACP + proton + Nicotinamide adenine dinucleotide phosphate - reduced <-> 9-methyl-3-hydroxy-decanoyl-ACP + Nicotinamide adenine dinucleotide phosphate  (cytosol)
   Genes: Bacillus_toyonensis_BAG1O_2__.RAST.CDS.5307 or Bacillus_toyonensis_BAG1O_2__.RAST.CDS.2084 or Bacillus_toyonensis_BAG1O_2__.RAST.CDS.3650 or Bacillus_toyonensis_BAG1O_2__.RAST.CDS.3311 or Bacillus_toyonensis_BAG1O_2__.RAST.CDS.1700 or Bacillus_toyonensis_BAG1O_2__.RAST.CDS.912 or Bacillus_toyonensis_BAG1O_2__.RAST.CDS.1515
   MetaNetX MNXR27667

13. 9-methyl-3-hydroxy-decanoyl-ACP hydro-lyase, EC 4.2.1.59
   9-methyl-3-hydroxy-decanoyl-ACP -> 9-methyl-trans-dec-2-enoyl-ACP + Water  (cytosol)
   MetaNetX MNXR27668

14. 9-methyl-trans-dec-2-enoyl-ACPNAD+ oxidoreductase (A-specific), EC 1.3.1.9
   9-methyl-trans-dec-2-enoyl-ACP + proton + Nicotinamide adenine dinucleotide - reduced -> 9-methyl-decanoyl-ACP + Nicotinamide adenine dinucleotide  (cytosol)
   Genes: Bacillus_toyonensis_BAG1O_2__.RAST.CDS.4358
   MetaNetX MNXR27715

15. 9-methyl-decanoyl-ACPmalonyl-[acyl-carrier-protein] C-acyltransferase (decarboxylating), EC 2.3.1.41
   9-methyl-decanoyl-ACP + proton + Malonyl-[acyl-carrier protein] -> 11-methyl-3-oxo-dodecanoyl-ACP + acyl carrier protein + Carbon dioxide  (cytosol)
   Genes: Bacillus_toyonensis_BAG1O_2__.RAST.CDS.4401 and Bacillus_toyonensis_BAG1O_2__.RAST.CDS.4402
   MetaNetX MNXR47564

16. 11-methyl-3-oxo-dodecanoyl-ACPNADP+ oxidoreductase, EC 1.1.1.100
   11-methyl-3-oxo-dodecanoyl-ACP + proton + Nicotinamide adenine dinucleotide phosphate - reduced <-> 11-methyl-3-hydroxy-dodecanoyl-ACP + Nicotinamide adenine dinucleotide phosphate  (cytosol)
   Genes: Bacillus_toyonensis_BAG1O_2__.RAST.CDS.1700 or Bacillus_toyonensis_BAG1O_2__.RAST.CDS.3311 or Bacillus_toyonensis_BAG1O_2__.RAST.CDS.3650 or Bacillus_toyonensis_BAG1O_2__.RAST.CDS.1515 or Bacillus_toyonensis_BAG1O_2__.RAST.CDS.912 or Bacillus_toyonensis_BAG1O_2__.RAST.CDS.5307 or Bacillus_toyonensis_BAG1O_2__.RAST.CDS.2084
   MetaNetX MNXR27671

17. 11-methyl-3-hydroxy-dodecanoyl-ACP hydro-lyase, EC 4.2.1.59
   11-methyl-3-hydroxy-dodecanoyl-ACP -> 11-methyl-trans-dodec-2-enoyl-ACP + Water  (cytosol)
   MetaNetX MNXR27672

18. 11-methyl-trans-dodec-2-enoyl-ACPNAD+ oxidoreductase (A-specific), EC 1.3.1.9
   11-methyl-trans-dodec-2-enoyl-ACP + proton + Nicotinamide adenine dinucleotide - reduced -> 11-methyl-dodecanoyl-ACP + Nicotinamide adenine dinucleotide  (cytosol)
   Genes: Bacillus_toyonensis_BAG1O_2__.RAST.CDS.4358
   MetaNetX MNXR27716

19. 11-methyl-dodecanoyl-ACPmalonyl-[acyl-carrier-protein] C-acyltransferase (decarboxylating), EC 2.3.1.41
   11-methyl-dodecanoyl-ACP + proton + Malonyl-[acyl-carrier protein] -> 13-methyl-3-oxo-tetra-decanoyl-ACP + acyl carrier protein + Carbon dioxide  (cytosol)
   Genes: Bacillus_toyonensis_BAG1O_2__.RAST.CDS.4401 and Bacillus_toyonensis_BAG1O_2__.RAST.CDS.4402
   MetaNetX MNXR47565

20. 13-methyl-3-oxo-tetra-decanoyl-ACPNADP+ oxidoreductase, EC 1.1.1.100
   13-methyl-3-oxo-tetra-decanoyl-ACP + proton + Nicotinamide adenine dinucleotide phosphate - reduced <-> 13-methyl-3-hydroxy-tetra-decanoyl-ACP + Nicotinamide adenine dinucleotide phosphate  (cytosol)
   Genes: Bacillus_toyonensis_BAG1O_2__.RAST.CDS.1700 or Bacillus_toyonensis_BAG1O_2__.RAST.CDS.3311 or Bacillus_toyonensis_BAG1O_2__.RAST.CDS.3650 or Bacillus_toyonensis_BAG1O_2__.RAST.CDS.1515 or Bacillus_toyonensis_BAG1O_2__.RAST.CDS.912 or Bacillus_toyonensis_BAG1O_2__.RAST.CDS.5307 or Bacillus_toyonensis_BAG1O_2__.RAST.CDS.2084
   MetaNetX MNXR27675

21. 13-methyl-3-hydroxy-tetra-decanoyl-ACP hydro-lyase, EC 4.2.1.59
   13-methyl-3-hydroxy-tetra-decanoyl-ACP -> 13-methyl-trans-tetra-dec-2-enoyl-ACP + Water  (cytosol)
   MetaNetX MNXR27676

22. 13-methyl-trans-tetra-dec-2-enoyl-ACPNAD+ oxidoreductase (A-specific), EC 1.3.1.9
   13-methyl-trans-tetra-dec-2-enoyl-ACP + proton + Nicotinamide adenine dinucleotide - reduced -> 13-methyl-tetra-decanoyl-ACP + Nicotinamide adenine dinucleotide  (cytosol)
   Genes: Bacillus_toyonensis_BAG1O_2__.RAST.CDS.4358
   MetaNetX MNXR27717

23. 13-methyl-tetra-decanoyl-ACPmalonyl-[acyl-carrier-protein] C-acyltransferase (decarboxylating), EC 2.3.1.41
   13-methyl-tetra-decanoyl-ACP + proton + Malonyl-[acyl-carrier protein] -> 15-methyl-3-oxo-hexa-decanoyl-ACP + acyl carrier protein + Carbon dioxide  (cytosol)
   Genes: Bacillus_toyonensis_BAG1O_2__.RAST.CDS.4402 and Bacillus_toyonensis_BAG1O_2__.RAST.CDS.4401
   MetaNetX MNXR47566

24. 15-methyl-3-oxo-hexa-decanoyl-ACPNADP+ oxidoreductase, EC 1.1.1.100
   15-methyl-3-oxo-hexa-decanoyl-ACP + proton + Nicotinamide adenine dinucleotide phosphate - reduced <-> 15-methyl-3-hydroxy-hexa-decanoyl-ACP + Nicotinamide adenine dinucleotide phosphate  (cytosol)
   Genes: Bacillus_toyonensis_BAG1O_2__.RAST.CDS.1700 or Bacillus_toyonensis_BAG1O_2__.RAST.CDS.3311 or Bacillus_toyonensis_BAG1O_2__.RAST.CDS.3650 or Bacillus_toyonensis_BAG1O_2__.RAST.CDS.1515 or Bacillus_toyonensis_BAG1O_2__.RAST.CDS.912 or Bacillus_toyonensis_BAG1O_2__.RAST.CDS.5307 or Bacillus_toyonensis_BAG1O_2__.RAST.CDS.2084
   MetaNetX MNXR27679

25. 15-methyl-3-hydroxy-hexa-decanoyl-ACP hydro-lyase, EC 4.2.1.59
   15-methyl-3-hydroxy-hexa-decanoyl-ACP -> 15-methyl-trans-hexa-dec-2-enoyl-ACP + Water  (cytosol)
   MetaNetX MNXR27680

26. 15-methyl-trans-hexa-dec-2-enoyl-ACPNAD+ oxidoreductase (A-specific), EC 1.3.1.9
   15-methyl-trans-hexa-dec-2-enoyl-ACP + proton + Nicotinamide adenine dinucleotide - reduced -> 15-methyl-hexa-decanoyl-ACP + Nicotinamide adenine dinucleotide  (cytosol)
   Genes: Bacillus_toyonensis_BAG1O_2__.RAST.CDS.4358
   MetaNetX MNXR27718

27. 4-methyl-3-oxo-hexanoyl-ACPmalonyl-[acyl-carrier-protein] C-acyltransferase (decarboxylating), EC 2.3.1.41
   2-methylbutanoyl-ACP,2-methylbutyryl-ACP + proton + Malonyl-[acyl-carrier protein] -> 4-methyl-3-oxo-hexanoyl-ACP + acyl carrier protein + Carbon dioxide  (cytosol)
   Genes: Bacillus_toyonensis_BAG1O_2__.RAST.CDS.4401 and Bacillus_toyonensis_BAG1O_2__.RAST.CDS.4402
   MetaNetX MNXR47554

28. 4-methyl-3-oxo-hexanoyl-ACPNADP+ oxidoreductase, EC 1.1.1.100
   4-methyl-3-oxo-hexanoyl-ACP + proton + Nicotinamide adenine dinucleotide phosphate - reduced <-> 4-methyl-3-hydroxy-hexanoyl-ACP + Nicotinamide adenine dinucleotide phosphate  (cytosol)
   Genes: Bacillus_toyonensis_BAG1O_2__.RAST.CDS.2084 or Bacillus_toyonensis_BAG1O_2__.RAST.CDS.5307 or Bacillus_toyonensis_BAG1O_2__.RAST.CDS.1515 or Bacillus_toyonensis_BAG1O_2__.RAST.CDS.912 or Bacillus_toyonensis_BAG1O_2__.RAST.CDS.1700 or Bacillus_toyonensis_BAG1O_2__.RAST.CDS.3311 or Bacillus_toyonensis_BAG1O_2__.RAST.CDS.3650
   MetaNetX MNXR27634

29. 4-methyl-3-hydroxy-hexanoyl-ACP hydro-lyase, EC 4.2.1.59
   4-methyl-3-hydroxy-hexanoyl-ACP -> 4-methyl-trans-hex-2-enoyl-ACP + Water  (cytosol)
   MetaNetX MNXR27635

30. 4-methyl-trans-hex-2-enoyl-ACPNAD+ oxidoreductase (A-specific), EC 1.3.1.9
   4-methyl-trans-hex-2-enoyl-ACP + proton + Nicotinamide adenine dinucleotide - reduced -> 4-methyl-hexanoyl-ACP + Nicotinamide adenine dinucleotide  (cytosol)
   Genes: Bacillus_toyonensis_BAG1O_2__.RAST.CDS.4358
   MetaNetX MNXR27707

31. 4-methyl-hexanoyl-ACPmalonyl-[acyl-carrier-protein] C-acyltransferase (decarboxylating), EC 2.3.1.41
   4-methyl-hexanoyl-ACP + proton + Malonyl-[acyl-carrier protein] -> 6-methyl-3-oxo-octanoyl-ACP + acyl carrier protein + Carbon dioxide  (cytosol)
   Genes: Bacillus_toyonensis_BAG1O_2__.RAST.CDS.4401 and Bacillus_toyonensis_BAG1O_2__.RAST.CDS.4402
   MetaNetX MNXR47555

32. 6-methyl-3-oxo-octanoyl-ACPNADP+ oxidoreductase, EC 1.1.1.100
   6-methyl-3-oxo-octanoyl-ACP + proton + Nicotinamide adenine dinucleotide phosphate - reduced <-> 6-methyl-3-hydroxy-octanoyl-ACP + Nicotinamide adenine dinucleotide phosphate  (cytosol)
   Genes: Bacillus_toyonensis_BAG1O_2__.RAST.CDS.3311 or Bacillus_toyonensis_BAG1O_2__.RAST.CDS.3650 or Bacillus_toyonensis_BAG1O_2__.RAST.CDS.1700 or Bacillus_toyonensis_BAG1O_2__.RAST.CDS.912 or Bacillus_toyonensis_BAG1O_2__.RAST.CDS.1515 or Bacillus_toyonensis_BAG1O_2__.RAST.CDS.5307 or Bacillus_toyonensis_BAG1O_2__.RAST.CDS.2084
   MetaNetX MNXR27638

33. 6-methyl-3-hydroxy-octanoyl-ACP hydro-lyase, EC 4.2.1.59
   6-methyl-3-hydroxy-octanoyl-ACP -> 6-methyl-trans-oct-2-enoyl-ACP + Water  (cytosol)
   MetaNetX MNXR27639

34. 6-methyl-trans-oct-2-enoyl-ACPNAD+ oxidoreductase (A-specific), EC 1.3.1.9
   6-methyl-trans-oct-2-enoyl-ACP + proton + Nicotinamide adenine dinucleotide - reduced -> 6-methyl-octanoyl-ACP + Nicotinamide adenine dinucleotide  (cytosol)
   Genes: Bacillus_toyonensis_BAG1O_2__.RAST.CDS.4358
   MetaNetX MNXR27708

35. 6-methyl-octanoyl-ACPmalonyl-[acyl-carrier-protein] C-acyltransferase (decarboxylating), EC 2.3.1.41
   6-methyl-octanoyl-ACP + proton + Malonyl-[acyl-carrier protein] -> 8-methyl-3-oxo-decanoyl-ACP + acyl carrier protein + Carbon dioxide  (cytosol)
   Genes: Bacillus_toyonensis_BAG1O_2__.RAST.CDS.4401 and Bacillus_toyonensis_BAG1O_2__.RAST.CDS.4402
   MetaNetX MNXR47556

36. 8-methyl-3-oxo-decanoyl-ACPNADP+ oxidoreductase, EC 1.1.1.100
   8-methyl-3-oxo-decanoyl-ACP + proton + Nicotinamide adenine dinucleotide phosphate - reduced <-> 8-methyl-3-hydroxy-decanoyl-ACP + Nicotinamide adenine dinucleotide phosphate  (cytosol)
   Genes: Bacillus_toyonensis_BAG1O_2__.RAST.CDS.5307 or Bacillus_toyonensis_BAG1O_2__.RAST.CDS.2084 or Bacillus_toyonensis_BAG1O_2__.RAST.CDS.1700 or Bacillus_toyonensis_BAG1O_2__.RAST.CDS.3650 or Bacillus_toyonensis_BAG1O_2__.RAST.CDS.3311 or Bacillus_toyonensis_BAG1O_2__.RAST.CDS.1515 or Bacillus_toyonensis_BAG1O_2__.RAST.CDS.912
   MetaNetX MNXR27642

37. 8-methyl-3-hydroxy-decanoyl-ACP hydro-lyase, EC 4.2.1.59
   8-methyl-3-hydroxy-decanoyl-ACP -> 8-methyl-trans-dec-2-enoyl-ACP + Water  (cytosol)
   MetaNetX MNXR27643

38. 8-methyl-trans-dec-2-enoyl-ACPNAD+ oxidoreductase (A-specific), EC 1.3.1.9
   8-methyl-trans-dec-2-enoyl-ACP + proton + Nicotinamide adenine dinucleotide - reduced -> 8-methyl-decanoyl-ACP + Nicotinamide adenine dinucleotide  (cytosol)
   Genes: Bacillus_toyonensis_BAG1O_2__.RAST.CDS.4358
   MetaNetX MNXR27709

39. 8-methyl-decanoyl-ACPmalonyl-[acyl-carrier-protein] C-acyltransferase (decarboxylating), EC 2.3.1.41
   8-methyl-decanoyl-ACP + proton + Malonyl-[acyl-carrier protein] -> 10-methyl-3-oxo-dodecanoyl-ACP + acyl carrier protein + Carbon dioxide  (cytosol)
   Genes: Bacillus_toyonensis_BAG1O_2__.RAST.CDS.4402 and Bacillus_toyonensis_BAG1O_2__.RAST.CDS.4401
   MetaNetX MNXR47557

40. 10-methyl-3-oxo-dodecanoyl-ACPNADP+ oxidoreductase, EC 1.1.1.100
   10-methyl-3-oxo-dodecanoyl-ACP + proton + Nicotinamide adenine dinucleotide phosphate - reduced <-> 10-methyl-3-hydroxy-dodecanoyl-ACP + Nicotinamide adenine dinucleotide phosphate  (cytosol)
   Genes: Bacillus_toyonensis_BAG1O_2__.RAST.CDS.912 or Bacillus_toyonensis_BAG1O_2__.RAST.CDS.1515 or Bacillus_toyonensis_BAG1O_2__.RAST.CDS.3311 or Bacillus_toyonensis_BAG1O_2__.RAST.CDS.3650 or Bacillus_toyonensis_BAG1O_2__.RAST.CDS.1700 or Bacillus_toyonensis_BAG1O_2__.RAST.CDS.2084 or Bacillus_toyonensis_BAG1O_2__.RAST.CDS.5307
   MetaNetX MNXR27646

41. 10-methyl-3-hydroxy-dodecanoyl-ACP hydro-lyase, EC 4.2.1.59
   10-methyl-3-hydroxy-dodecanoyl-ACP -> 10-methyl-trans-dodec-2-enoyl-ACP + Water  (cytosol)
   MetaNetX MNXR27647

42. 10-methyl-trans-dodec-2-enoyl-ACPNAD+ oxidoreductase (A-specific), EC 1.3.1.9
   10-methyl-trans-dodec-2-enoyl-ACP + proton + Nicotinamide adenine dinucleotide - reduced -> 10-methyl-dodecanoyl-ACP + Nicotinamide adenine dinucleotide  (cytosol)
   Genes: Bacillus_toyonensis_BAG1O_2__.RAST.CDS.4358
   MetaNetX MNXR27710

43. 10-methyl-dodecanoyl-ACPmalonyl-[acyl-carrier-protein] C-acyltransferase (decarboxylating), EC 2.3.1.41
   10-methyl-dodecanoyl-ACP + proton + Malonyl-[acyl-carrier protein] -> 12-methyl-3-oxo-tetra-decanoyl-ACP + acyl carrier protein + Carbon dioxide  (cytosol)
   Genes: Bacillus_toyonensis_BAG1O_2__.RAST.CDS.4401 and Bacillus_toyonensis_BAG1O_2__.RAST.CDS.4402
   MetaNetX MNXR47558

44. 12-methyl-3-oxo-tetra-decanoyl-ACPNADP+ oxidoreductase, EC 1.1.1.100
   12-methyl-3-oxo-tetra-decanoyl-ACP + proton + Nicotinamide adenine dinucleotide phosphate - reduced <-> 12-methyl-3-hydroxy-tetra-decanoyl-ACP + Nicotinamide adenine dinucleotide phosphate  (cytosol)
   Genes: Bacillus_toyonensis_BAG1O_2__.RAST.CDS.2084 or Bacillus_toyonensis_BAG1O_2__.RAST.CDS.5307 or Bacillus_toyonensis_BAG1O_2__.RAST.CDS.1515 or Bacillus_toyonensis_BAG1O_2__.RAST.CDS.912 or Bacillus_toyonensis_BAG1O_2__.RAST.CDS.1700 or Bacillus_toyonensis_BAG1O_2__.RAST.CDS.3311 or Bacillus_toyonensis_BAG1O_2__.RAST.CDS.3650
   MetaNetX MNXR27650

45. 12-methyl-3-hydroxy-tetra-decanoyl-ACP hydro-lyase, EC 4.2.1.59
   12-methyl-3-hydroxy-tetra-decanoyl-ACP -> 12-methyl-trans-tetra-dec-2-enoyl-ACP + Water  (cytosol)
   MetaNetX MNXR27651

46. 12-methyl-trans-tetra-dec-2-enoyl-ACPNAD+ oxidoreductase (A-specific), EC 1.3.1.9
   12-methyl-trans-tetra-dec-2-enoyl-ACP + proton + Nicotinamide adenine dinucleotide - reduced -> 12-methyl-tetra-decanoyl-ACP + Nicotinamide adenine dinucleotide  (cytosol)
   Genes: Bacillus_toyonensis_BAG1O_2__.RAST.CDS.4358
   MetaNetX MNXR27711

47. 12-methyl-tetra-decanoyl-ACPmalonyl-[acyl-carrier-protein] C-acyltransferase (decarboxylating), EC 2.3.1.41
   12-methyl-tetra-decanoyl-ACP + proton + Malonyl-[acyl-carrier protein] -> 14-methyl-3-oxo-hexa-decanoyl-ACP + acyl carrier protein + Carbon dioxide  (cytosol)
   Genes: Bacillus_toyonensis_BAG1O_2__.RAST.CDS.4402 and Bacillus_toyonensis_BAG1O_2__.RAST.CDS.4401
   MetaNetX MNXR47559

48. 14-methyl-3-oxo-hexa-decanoyl-ACPNADP+ oxidoreductase, EC 1.1.1.100
   14-methyl-3-oxo-hexa-decanoyl-ACP + proton + Nicotinamide adenine dinucleotide phosphate - reduced <-> 14-methyl-3-hydroxy-hexa-decanoyl-ACP + Nicotinamide adenine dinucleotide phosphate  (cytosol)
   Genes: Bacillus_toyonensis_BAG1O_2__.RAST.CDS.3650 or Bacillus_toyonensis_BAG1O_2__.RAST.CDS.3311 or Bacillus_toyonensis_BAG1O_2__.RAST.CDS.1700 or Bacillus_toyonensis_BAG1O_2__.RAST.CDS.912 or Bacillus_toyonensis_BAG1O_2__.RAST.CDS.1515 or Bacillus_toyonensis_BAG1O_2__.RAST.CDS.5307 or Bacillus_toyonensis_BAG1O_2__.RAST.CDS.2084
   MetaNetX MNXR27654

49. 14-methyl-3-hydroxy-hexa-decanoyl-ACP hydro-lyase, EC 4.2.1.59
   14-methyl-3-hydroxy-hexa-decanoyl-ACP -> 14-methyl-trans-hexa-dec-2-enoyl-ACP + Water  (cytosol)
   MetaNetX MNXR27655

50. 14-methyl-trans-hexa-dec-2-enoyl-ACPNAD+ oxidoreductase (A-specific), EC 1.3.1.9
   14-methyl-trans-hexa-dec-2-enoyl-ACP + proton + Nicotinamide adenine dinucleotide - reduced -> 14-methyl-hexa-decanoyl-ACP + Nicotinamide adenine dinucleotide  (cytosol)
   Genes: Bacillus_toyonensis_BAG1O_2__.RAST.CDS.4358
   MetaNetX MNXR27712

51. enoyl-[acyl-carrier-protein] reductase (NADH) (n-C10:0), EC 1.3.1.9
   proton + Nicotinamide adenine dinucleotide - reduced + trans-Dec-2-enoyl-[acyl-carrier protein] -> Decanoyl-ACP (n-C10:0ACP) + Nicotinamide adenine dinucleotide  (cytosol)
   Genes: Bacillus_toyonensis_BAG1O_2__.RAST.CDS.4358
   MetaNetX MNXR68768

52. 3-oxoacyl-[acyl-carrier-protein] synthase (n-C12:0), EC 2.3.1.41
   Decanoyl-ACP (n-C10:0ACP) + proton + Malonyl-[acyl-carrier protein] -> 3-Oxododecanoyl-[acyl-carrier protein] + acyl carrier protein + Carbon dioxide  (cytosol)
   Genes: Bacillus_toyonensis_BAG1O_2__.RAST.CDS.4402 and Bacillus_toyonensis_BAG1O_2__.RAST.CDS.4401
   MetaNetX MNXR81381

53. 3-oxoacyl-[acyl-carrier-protein] reductase (n-C12:0), EC 1.1.1.100
   3-Oxododecanoyl-[acyl-carrier protein] + proton + Nicotinamide adenine dinucleotide phosphate - reduced <-> (R)-3-Hydroxydodecanoyl-[acyl-carrier protein] + Nicotinamide adenine dinucleotide phosphate  (cytosol)
   Genes: Bacillus_toyonensis_BAG1O_2__.RAST.CDS.912 or Bacillus_toyonensis_BAG1O_2__.RAST.CDS.1515 or Bacillus_toyonensis_BAG1O_2__.RAST.CDS.3311 or Bacillus_toyonensis_BAG1O_2__.RAST.CDS.3650 or Bacillus_toyonensis_BAG1O_2__.RAST.CDS.1700 or Bacillus_toyonensis_BAG1O_2__.RAST.CDS.2084 or Bacillus_toyonensis_BAG1O_2__.RAST.CDS.5307
   MetaNetX MNXR68184

54. 10-methyl-trans-undec-2-enoyl-ACPNAD+ oxidoreductase (A-specific), EC 1.3.1.9
   10-methyl-trans-undec-2-enoyl-ACP + proton + Nicotinamide adenine dinucleotide - reduced -> 10-methyl-undecanoyl-ACP + Nicotinamide adenine dinucleotide  (cytosol)
   Genes: Bacillus_toyonensis_BAG1O_2__.RAST.CDS.4358
   MetaNetX MNXR27722

55. 10-methyl-undecanoyl-ACPmalonyl-[acyl-carrier-protein] C-acyltransferase (decarboxylating), EC 2.3.1.41
   10-methyl-undecanoyl-ACP + proton + Malonyl-[acyl-carrier protein] -> 12-methyl-3-oxo-tridecanoyl-ACP + acyl carrier protein + Carbon dioxide  (cytosol)
   Genes: Bacillus_toyonensis_BAG1O_2__.RAST.CDS.4401 and Bacillus_toyonensis_BAG1O_2__.RAST.CDS.4402
   MetaNetX MNXR47572

56. 12-methyl-3-oxo-tridecanoyl-ACPNADP+ oxidoreductase, EC 1.1.1.100
   12-methyl-3-oxo-tridecanoyl-ACP + proton + Nicotinamide adenine dinucleotide phosphate - reduced <-> 12-methyl-3-hydroxy-tridecanoyl-ACP + Nicotinamide adenine dinucleotide phosphate  (cytosol)
   Genes: Bacillus_toyonensis_BAG1O_2__.RAST.CDS.5307 or Bacillus_toyonensis_BAG1O_2__.RAST.CDS.2084 or Bacillus_toyonensis_BAG1O_2__.RAST.CDS.3311 or Bacillus_toyonensis_BAG1O_2__.RAST.CDS.3650 or Bacillus_toyonensis_BAG1O_2__.RAST.CDS.1700 or Bacillus_toyonensis_BAG1O_2__.RAST.CDS.912 or Bacillus_toyonensis_BAG1O_2__.RAST.CDS.1515
   MetaNetX MNXR27700

57. enoyl-[acyl-carrier-protein] reductase (NADH) (n-C12:0), EC 1.3.1.9
   proton + Nicotinamide adenine dinucleotide - reduced + trans-Dodec-2-enoyl-[acyl-carrier protein] -> Dodecanoyl-ACP (n-C12:0ACP) + Nicotinamide adenine dinucleotide  (cytosol)
   Genes: Bacillus_toyonensis_BAG1O_2__.RAST.CDS.4358
   MetaNetX MNXR68770

58. 3-oxoacyl-[acyl-carrier-protein] synthase (n-C14:0), EC 2.3.1.41
   Dodecanoyl-ACP (n-C12:0ACP) + proton + Malonyl-[acyl-carrier protein] -> 3-Oxotetradecanoyl-[acyl-carrier protein] + acyl carrier protein + Carbon dioxide  (cytosol)
   Genes: Bacillus_toyonensis_BAG1O_2__.RAST.CDS.4401 and Bacillus_toyonensis_BAG1O_2__.RAST.CDS.4402
   MetaNetX MNXR81382

59. 3-oxoacyl-[acyl-carrier-protein] reductase (n-C14:0), EC 1.1.1.100
   3-Oxotetradecanoyl-[acyl-carrier protein] + proton + Nicotinamide adenine dinucleotide phosphate - reduced <-> (R)-3-Hydroxytetradecanoyl-[acyl-carrier protein] + Nicotinamide adenine dinucleotide phosphate  (cytosol)
   Genes: Bacillus_toyonensis_BAG1O_2__.RAST.CDS.2084 or Bacillus_toyonensis_BAG1O_2__.RAST.CDS.5307 or Bacillus_toyonensis_BAG1O_2__.RAST.CDS.912 or Bacillus_toyonensis_BAG1O_2__.RAST.CDS.1515 or Bacillus_toyonensis_BAG1O_2__.RAST.CDS.3650 or Bacillus_toyonensis_BAG1O_2__.RAST.CDS.3311 or Bacillus_toyonensis_BAG1O_2__.RAST.CDS.1700
   MetaNetX MNXR68185

60. 12-methyl-trans-tridec-2-enoyl-ACPNAD+ oxidoreductase (A-specific), EC 1.3.1.9
   12-methyl-trans-tridec-2-enoyl-ACP + proton + Nicotinamide adenine dinucleotide - reduced -> 12-methyl-tridecanoyl-ACP + Nicotinamide adenine dinucleotide  (cytosol)
   Genes: Bacillus_toyonensis_BAG1O_2__.RAST.CDS.4358
   MetaNetX MNXR27723

61. 12-methyl-tridecanoyl-ACPmalonyl-[acyl-carrier-protein] C-acyltransferase (decarboxylating), EC 2.3.1.41
   12-methyl-tridecanoyl-ACP + proton + Malonyl-[acyl-carrier protein] -> 14-methyl-3-oxo-pentadecanoyl-ACP + acyl carrier protein + Carbon dioxide  (cytosol)
   Genes: Bacillus_toyonensis_BAG1O_2__.RAST.CDS.4401 and Bacillus_toyonensis_BAG1O_2__.RAST.CDS.4402
   MetaNetX MNXR47573